# Cardiolipin Biosynthesis CL(a-13:0/a-17:0/i-12:0/i-22:0) (SMP0044411, PW045315)

Organism: Homo sapiens
Category: Disease

## Description
Cardiolipin (CL) is an important component of the inner mitochondrial membrane where it constitutes about 20% of the total lipid composition. It is essential for the optimal function of numerous enzymes that are involved in mitochondrial energy metabolism. (Wikipedia) Cardiolipin biosynthesis occurs mainly in the mitochondria, but there also exists an alternative synthesis route for CDP-diacylglycerol that takes place in the endoplasmic reticulum. This second route may supplement this pathway. All membrane-localized enzymes are coloured dark green in the image. First, dihydroxyacetone phosphate (or glycerone phosphate) from glycolysis is used by the cytosolic enzyme glycerol-3-phosphate dehydrogenase [NAD(+)] to synthesize sn-glycerol 3-phosphate. Second, the mitochondrial outer membrane enzyme glycerol-3-phosphate acyltransferase esterifies an acyl-group to the sn-1 position of sn-glycerol 3-phosphate to form 1-acyl-sn-glycerol 3-phosphate (lysophosphatidic acid or LPA). Third, the enzyme 1-acyl-sn-glycerol-3-phosphate acyltransferase converts LPA into phosphatidic acid (PA or 1,2-diacyl-sn-glycerol 3-phosphate) by esterifying an acyl-group to the sn-2 position of the glycerol backbone. PA is then transferred to the inner mitochondrial membrane to continue cardiolipin synthesis. Fourth, magnesium-dependent phosphatidate cytidylyltransferase catalyzes the conversion of PA into CDP-diacylglycerol. Fifth, CDP-diacylglycerol--glycerol-3-phosphate 3-phosphatidyltransferase synthesizes phosphatidylglycerophosphate (PGP). Sixth, phosphatidylglycerophosphatase and protein-tyrosine phosphatase dephosphorylates PGP to form phosphatidylglycerol (PG). Last, cardiolipin synthase catalyzes the synthesis of cardiolipin by transferring a phosphatidyl group from a second CDP-diacylglycerol to PG. It requires a divalent metal cation cofactor. Newly synthesized cardiolipins undergo remodeling, a process carried out by the enzyme tafazzin. A mutated tafazzin gene disrupts this post-synthetic remodeling and causes Barth syndrome (BTHS), an X-linked human disease (PMID: 16973164). BTHS patients seem to lack acyl specificity and consequently, many potential cardiolipin species can exist (PMID: 16226238).

## Steps
1. NADH + Dihydroxyacetone phosphate + Hydrogen Ion => NAD + Glycerol 3-phosphate; catalysed by Glycerol-3-phosphate dehydrogenase [NAD(+)], cytoplasmic (GPD1)
2. Anteisotridecanoyl-CoA + Glycerol 3-phosphate => Coenzyme A + LPA(a-13:0/0:0); catalysed by Glycerol-3-phosphate acyltransferase 1, mitochondrial (GPAM)
3. Anteisoheptadecanoyl-CoA + LPA(a-13:0/0:0) => Coenzyme A + PA(a-13:0/a-17:0); catalysed by 1-acyl-sn-glycerol-3-phosphate acyltransferase epsilon (AGPAT5)
4. Cytidine triphosphate + PA(a-13:0/a-17:0) => CDP-DG(a-13:0/a-17:0) + Pyrophosphate; catalysed by Phosphatidate cytidylyltransferase 2 (CDS2); EC 2.7.7.41
5. CDP-DG(a-13:0/a-17:0) + Glycerol 3-phosphate => Cytidine monophosphate + PGP(a-13:0/a-17:0); catalysed by CDP-diacylglycerol--glycerol-3-phosphate 3-phosphatidyltransferase, mitochondrial (PGS1); EC 2.7.8.5
6. Water + PGP(a-13:0/a-17:0) => PG(a-13:0/a-17:0) + Phosphate; catalysed by Phosphatidylglycerophosphatase and protein-tyrosine phosphatase 1 (PTPMT1)
7. PG(a-13:0/a-17:0) + CDP-DG(i-12:0/i-22:0) => Cytidine monophosphate + CL(a-13:0/a-17:0/i-12:0/i-22:0); catalysed by Cardiolipin synthase (CRLS1)

## Linked pathways
Glycolysis via Dihydroxyacetone phosphate

## Proteins
Phosphatidate cytidylyltransferase 2 (CDS2, O95674); Cardiolipin synthase (CRLS1, Q9UJA2); CDP-diacylglycerol--glycerol-3-phosphate 3-phosphatidyltransferase, mitochondrial (PGS1, Q32NB8); Glycerol-3-phosphate acyltransferase 1, mitochondrial (GPAM, Q9HCL2); Glycerol-3-phosphate dehydrogenase [NAD(+)], cytoplasmic (GPD1, P21695); Phosphatidylglycerophosphatase and protein-tyrosine phosphatase 1 (PTPMT1, Q8WUK0); 1-acyl-sn-glycerol-3-phosphate acyltransferase epsilon (AGPAT5, Q9NUQ2)

## Metabolites
Anteisoheptadecanoyl-CoA; Anteisotridecanoyl-CoA; CDP-DG(a-13:0/a-17:0); CDP-DG(i-12:0/i-22:0); CL(a-13:0/a-17:0/i-12:0/i-22:0); Coenzyme A; Cytidine monophosphate; Cytidine triphosphate; Dihydroxyacetone phosphate; Glycerol 3-phosphate; Hydrogen Ion; LPA(a-13:0/0:0); NAD; NADH; PA(a-13:0/a-17:0); PG(a-13:0/a-17:0); PGP(a-13:0/a-17:0); Phosphate; Pyrophosphate; Water

## References
PMID 16678169, PMID 21173190, PMID 22409430, PMID 18238778, PMID 16460752, PMID 24549054, PMID 7772607, PMID 14702039, PMID 17974005